One subsystem of Path2Models BMID000000141913, a genome-scale metabolic model of Leuconostoc mesenteroides subsp. mesenteroides (strain ATCC 8293 / NCDO 523): 25 reactions and 25 genes.
The model assigns no subsystems; reactions are grouped by the KEGG pathway of their KEGG reaction, so a group may be only a fragment of its pathway. Arrows are two-way because the pipeline did not curate directions.

reaction | equation | compartment | EC | gene rule | PMID
UTP:alpha-D-glucose-1-phosphate uridylyltransferase | H(+) + diphosphate(3-) + UDP-D-glucose(2-) <-> H(+) + UTP (3-) + alpha-D-glucose 1-phosphate(2-) | intracellular | 2.7.7.9 | galU [LEUM_0599] | -
alpha-D-Glucose 1-phosphate 1,6-phosphomutase | alpha-D-glucose 6-phosphate(2-) <-> alpha-D-glucose 1-phosphate(2-) | intracellular | 5.4.2.10, 5.4.2.2, 5.4.2.5, 5.4.2.6, 5.4.2.8 | LEUM_RS02960 [LEUM_0606] | -
UDP-glucose:alpha-D-galactose-1-phosphate uridylyltransferase | alpha-D-galactose 1-phosphate(2-) + UDP-D-glucose(2-) <-> alpha-D-glucose 1-phosphate(2-) + UDP-alpha-D-galactose | intracellular | 2.7.7.12 | galT [LEUM_0884] or galT [LEUM_1067] | -
UDP-glucose 4-epimerase | UDP-D-glucose(2-) <-> UDP-alpha-D-galactose | intracellular | 5.1.3.2 | galE [LEUM_0284] or galE [LEUM_1068] | -
UTP:alpha-D-galactose-1-phosphate uridylyltransferase | H(+) + diphosphate(3-) + UDP-alpha-D-galactose <-> H(+) + UTP (3-) + alpha-D-galactose 1-phosphate(2-) | intracellular | 2.7.7.10 | galT [LEUM_0884] or galT [LEUM_1067] | -
ATP:D-galactose 1-phosphotransferase | H(+) + alpha-D-galactose 1-phosphate(2-) + ADP <-> ATP + D-galactopyranose | intracellular | 2.7.1.6 | LEUM_RS04300 [LEUM_0883] or LEUM_RS05215 [LEUM_1069] or LEUM_RS06410 [LEUM_1313] | -
UTP:N-acetyl-alpha-D-glucosamine-1-phosphate uridylyltransferase | H(+) + diphosphate(3-) + UDP-N-acetyl-alpha-D-glucosamine(2-) <-> H(+) + UTP (3-) + N-acetyl-alpha-D-glucosamine 1-phosphate(2-) | intracellular | 2.7.7.23 | glmU [LEUM_1607] | -
Acetyl-CoA:D-glucosamine-1-phosphate N-acetyltransferase | H(+) + CoA + N-acetyl-alpha-D-glucosamine 1-phosphate(2-) <-> acetyl-CoA(4-) + alpha-D-glucosamine 1-phosphate(1-) | intracellular | 2.3.1.157 | glmU [LEUM_1607] | -
acetyl-CoA:D-glucosamine-6-phosphate N-acetyltransferase | H(+) + CoA + N-acetyl-D-glucosamine 6-phosphate <-> acetyl-CoA(4-) + 2-ammonio-2-deoxy-D-glucopyranose 6-phosphate(1-) | intracellular | 2.3.1.4 | nagA [LEUM_0425] | -
L-glutamine:D-fructose-6-phosphate isomerase (deaminating) | L-glutamine zwitterion + beta-D-fructofuranose 6-phosphate(2-) <-> 2-ammonio-2-deoxy-D-glucopyranose 6-phosphate(1-) + L-glutamate | intracellular | 2.6.1.16 | glmS [LEUM_0684] or LEUM_RS01630 [LEUM_0337] or nagB [LEUM_0354] | -
D-glucosamine-6-phosphate aminohydrolase (ketol isomerizing) | H2O + 2-ammonio-2-deoxy-D-glucopyranose 6-phosphate(1-) <-> NH4(+) + beta-D-fructofuranose 6-phosphate(2-) | intracellular | 3.5.99.6 | nagB [LEUM_0354] or LEUM_RS01630 [LEUM_0337] or glmS [LEUM_0684] | -
alpha-D-Glucose 6-phosphate ketol-isomerase | beta-D-fructofuranose 6-phosphate(2-) <-> alpha-D-glucose 6-phosphate(2-) | intracellular | 5.3.1.9 | LEUM_RS01720 [LEUM_0355] | -
ATP:alpha-D-glucose 6-phosphotransferase | H(+) + alpha-D-glucose 6-phosphate(2-) + ADP <-> ATP + alpha-D-glucose | intracellular | 2.7.1.1, 2.7.1.2 | LEUM_RS03295 [LEUM_0676] | -
Polyphosphate:D-glucose 6-phosphotransferase | an oligophosphate + alpha-D-glucose <-> an oligophosphate + alpha-D-glucose 6-phosphate(2-) | intracellular | 2.7.1.63 | LEUM_RS03295 [LEUM_0676] | -
ATP:D-fructose 6-phosphotransferase | H(+) + ADP + beta-D-fructofuranose 6-phosphate(2-) <-> beta-D-fructofuranose + ATP | intracellular | 2.7.1.1, 2.7.1.4 | LEUM_RS01400 [LEUM_0290] | -
D-mannose-6-phosphate aldose-ketose-isomerase | beta-D-fructofuranose 6-phosphate(2-) <-> D-mannopyranose 6-phosphate(2-) | intracellular | 5.3.1.8 | LEUM_RS08625 [LEUM_1769] | -
Protein-N(pai)-phosphohistidine:sugar N(pai)-phosphotransferase | 2 H(+) + D-mannopyranose 6-phosphate(2-) + Protein histidine <-> D-mannopyranose + Protein N(pi)-phospho-L-histidine | intracellular | 2.7.1.69 | LEUM_RS06215 [LEUM_1272] or LEUM_RS08610 [LEUM_1766] or LEUM_RS08615 [LEUM_1767] or LEUM_RS08620 [LEUM_1768] | -
ATP:D-mannose 6-phosphotransferase | H(+) + D-mannopyranose 6-phosphate(2-) + ADP <-> D-mannopyranose + ATP | intracellular | 2.7.1.1, 2.7.1.7 | LEUM_RS06215 [LEUM_1272] or LEUM_RS08610 [LEUM_1766] or LEUM_RS08615 [LEUM_1767] or LEUM_RS08620 [LEUM_1768] | -
N-Acetyl-D-glucosamine-6-phosphate amidohydrolase | H2O + N-acetyl-D-glucosamine 6-phosphate <-> acetate + 2-ammonio-2-deoxy-D-glucopyranose 6-phosphate(1-) | intracellular | 3.5.1.25 | nagA [LEUM_0425] | -
D-Glucosamine 1-phosphate 1,6-phosphomutase | alpha-D-glucosamine 1-phosphate(1-) <-> 2-ammonio-2-deoxy-D-glucopyranose 6-phosphate(1-) | intracellular | 5.4.2.10, 5.4.2.2 | glmM [LEUM_1566] | -
Phosphoenolpyruvate:UDP-N-acetyl-D-glucosamine 1-carboxyvinyl-transferase | UDP-N-acetyl-alpha-D-glucosamine(2-) + phosphoenolpyruvate <-> UDP-N-acetyl-3-O-(1-carboxylatovinyl)-alpha-D-glucosamine + phosphate | intracellular | 2.5.1.7 | LEUM_RS02190 [LEUM_0449] | -
UDP-N-acetylmuramate:NADP+ oxidoreductase | H(+) + NADH(2-) + UDP-N-acetyl-3-O-(1-carboxylatovinyl)-alpha-D-glucosamine <-> UDP-N-acetyl-alpha-D-muramate + NAD(+) | intracellular | 1.1.1.158 | murB [LEUM_1570] | -
UDP-N-acetylmuramate:NADP+ oxidoreductase | H(+) + UDP-N-acetyl-3-O-(1-carboxylatovinyl)-alpha-D-glucosamine + NADPH <-> NADP(+) + UDP-N-acetyl-alpha-D-muramate | intracellular | 1.1.1.158 | murB [LEUM_1570] | -
D-xylose xylohydrolase | H2O + 1,4-beta-D-Xylan <-> D-xylose + 1,4-beta-D-Xylan | intracellular | 3.2.1.37 | LEUM_RS04135 [LEUM_0848] | -
alpha-L-arabinan arabinofuranohydrolase | H2O + Arabinan <-> L-arabinopyranose + Arabinan | intracellular | 3.2.1.55 | LEUM_RS04335 [LEUM_0890] | -

Subsystem: Amino sugar and nucleotide sugar metabolism